One subsystem of AGORA2 Escherichia coli P0305260 6, a genome-scale metabolic model of Escherichia coli P0305260 6, version 2.01: 7 reactions and 10 genes.

- Acetyl-CoA + L-glutamate → N-acetyl-L-glutamate(2-) + Coenzyme A + proton in the cytosol. N-acetylglutamate synthase (EC 2.3.1.1), encoded by 1116080.3.2924_1.peg. MetaNetX MNXR30582.
- N(2)-acetyl-L-ornithine + Water ⇌ Acetate + Ornithine in the cytosol. Acetylornithine deacetylase, reversible (EC 3.5.1.14, 3.5.1.16), encoded by 1116080.3.1431.peg or 1116080.3.1804_10.peg or 1116080.3.2738_14.peg or 1116080.3.2739_14.peg or 1116080.3.3496.peg. MetaNetX MNXR30607.
- Carbamoyl phosphate + Ornithine ⇌ L-citrulline + proton + hydrogenphosphate in the cytosol. ornithine carbamoyltransferase (EC 2.1.3.3), encoded by 1116080.3.4482_21.peg. MetaNetX MNXR51003.
- proton + Ornithine → Carbon dioxide + Putrescine in the cytosol. Ornithine Decarboxylase (EC 4.1.1.17), encoded by ECP03052606_RS15845. Rhea 22967; KEGG R00670; MetaNetX MNXR102209.
- S-Adenosylmethioninamine + Putrescine → 5-Methylthioadenosine + proton + Spermidine in the cytosol. Spermidine Synthase (EC 2.5.1.16), encoded by ECP03052606_RS00550. KEGG R01920; MetaNetX MNXR95860.
- 2-acetamido-5-oxopentanoate + Nicotinamide adenine dinucleotide phosphate + hydrogenphosphate ⇌ N-acetyl-L-gamma-glutamyl phosphate(3-) + proton + Nicotinamide adenine dinucleotide phosphate - reduced in the cytosol. N-acetyl-g-glutamyl-phosphate reductase (EC 1.2.1.38), encoded by 1116080.3.4157.peg. MetaNetX MNXR571.
- L-Glutamate 5-semialdehyde → 1-Pyrroline-5-carboxylate + Water + proton in the cytosol. L-Glutamate 5-Semialdehyde Dehydratase (Spontaneous), no gene assigned. Rhea 28237; KEGG R03314; MetaNetX MNXR99897.

Genes: 1116080.3.2924_1.peg, 1116080.3.1431.peg, 1116080.3.1804_10.peg, 1116080.3.2738_14.peg, 1116080.3.2739_14.peg, 1116080.3.3496.peg, 1116080.3.4157.peg, 1116080.3.4482_21.peg, ECP03052606_RS15845, ECP03052606_RS00550

Subsystem: Urea cycle